One subsystem of Automatically generated from KEGG database (eljungqvist/eciGEL), a genome-scale metabolic model of an organism or community that the file does not name: 11 reactions and 6 genes.

1. 4-Methylmuconolactone lyase (decyclizing), EC 5.5.1.1
   4-Methylmuconolactone + 0.753789 prot_AKU26709.1 → H+ + 3-Methyl-cis,cis-hexadienedioate  (cytosol)
   Genes: IB49_09890
   Note: Included by getKEGGModelForOrganism (using HMMs)

2. muconate cycloisomerase, EC 5.5.1.1
   H+ + 3-Methyl-cis,cis-hexadienedioate + 0.223389 prot_AKU26709.1 → 3-Methylmuconolactone  (cytosol)
   Genes: IB49_09890
   Note: Included by getKEGGModelForOrganism (using HMMs)

3. muconate cycloisomerase (reversible), EC 5.5.1.1
   3-Methylmuconolactone + 0.412002 prot_AKU26709.1 → H+ + 3-Methyl-cis,cis-hexadienedioate  (cytosol)
   Genes: IB49_09890
   Note: Included by getKEGGModelForOrganism (using HMMs)

4. 3-hydroxybenzaldehyde:NAD+ oxidoreductase, EC 1.2.1.28, 1.2.1.64
   H2O + NAD+ + 3-Hydroxybenzaldehyde + 0.637637 prot_AKU26059.1 → NADH + 2 H+ + 3-Hydroxybenzoate  (cytosol)
   Genes: IB49_05715
   Note: Included by getKEGGModelForOrganism (using HMMs)

5. 4-hydroxy-3-methylbenzaldehyde:NADP+ oxidoreductase, EC 1.2.1.96
   H2O + NADP+ + 4-Hydroxy-3-methylbenzaldehyde + 0.533375 prot_AKU25377.1 → NADPH + H+ + 4-Hydroxy-3-methylbenzoate  (cytosol)
   Genes: IB49_01455
   Note: Included by getKEGGModelForOrganism (using HMMs)

6. (3S)-3-Hydroxyacyl-CoA:NAD+ oxidoreductase, EC 1.1.1.35
   NAD+ + (Hydroxymethylphenyl)succinyl-CoA + 0.194632 prot_AKU25214.1 → NADH + H+ + Benzoylsuccinyl-CoA  (cytosol)
   Genes: IB49_00240
   Note: Included by getKEGGModelForOrganism (using HMMs)

7. (3S)-3-Hydroxyacyl-CoA:NAD+ oxidoreductase (reversible), EC 1.1.1.35
   NADH + H+ + Benzoylsuccinyl-CoA + 0.108919 prot_AKU25214.1 → NAD+ + (Hydroxymethylphenyl)succinyl-CoA  (cytosol)
   Genes: IB49_00240
   Note: Included by getKEGGModelForOrganism (using HMMs)

8. (reversible), EC 4.2.1.-
   (Hydroxymethylphenyl)succinyl-CoA + 0.59425 prot_AKU27988.1 → H2O + E-Phenylitaconyl-CoA  (cytosol)
   Genes: IB49_18375
   Note: Included by getKEGGModelForOrganism (using HMMs)

9. (R)-benzylsuccinyl-CoA:electron transfer flavoprotein oxidoreductase (reversible), EC 1.3.8.3
   2 Reduced electron-transferring flavoprotein + E-Phenylitaconyl-CoA + 0.0185412 prot_AKU25213.1 → 2 H+ + 2 Electron-transferring flavoprotein + Benzylsuccinyl-CoA  (cytosol)
   Genes: IB49_00235
   Note: Included by getKEGGModelForOrganism (using HMMs)

10. (R)-benzylsuccinyl-CoA:electron transfer flavoprotein oxidoreductase, EC 1.3.8.3
   2 H+ + 2 Electron-transferring flavoprotein + Benzylsuccinyl-CoA + 0.456943 prot_AKU25213.1 → 2 Reduced electron-transferring flavoprotein + E-Phenylitaconyl-CoA  (cytosol)
   Genes: IB49_00235
   Note: Included by getKEGGModelForOrganism (using HMMs)

11. rxn03878, EC 4.2.1.-
   H2O + E-Phenylitaconyl-CoA + 0.145732 prot_AKU27988.1 → (Hydroxymethylphenyl)succinyl-CoA  (cytosol)
   Genes: IB49_18375
   Note: Included by getKEGGModelForOrganism (using HMMs)

Genes: IB49_09890, IB49_00240, IB49_00235, IB49_18375, IB49_05715, IB49_01455

Subsystem: Toluene degradation